AGORA2 Escherichia coli KTE86: Inositol phosphate metabolism
Organism: Escherichia coli KTE86
13 reactions and 11 genes.

1. 1-Phosphatidyl-1D-Myo-Inositol-3, 4-Bisphosphate 4-Phosphohydrolase, EC 3.1.3.66
   H2O + 1-phosphatidyl-1D-myo-inositol 3,4-bisphosphate(5-) -> 1-phosphatidyl-1D-myo-inositol 3-phosphate(3-) + phosphate  (cytosol)
   Genes: A1W5_RS16060
   Rhea 17196; KEGG R07299

2. Phosphatidylinositol-3, 4, 5-Trisphosphate 3-Phosphatase, EC 3.1.3.67
   H2O + 1-phosphatidyl-1D-myo-inositol 3,4-bisphosphate(5-) -> 1-phosphatidyl-1D-myo-inositol 4-phosphate(3-) + phosphate  (cytosol)
   Genes: WP_000106820.1

3. ATP:1-phosphatidyl-1D-myo-inositol-4-phosphate 5-phosphotransferase
   ATP + 1-phosphatidyl-1D-myo-inositol 4-phosphate(3-) <-> ADP + H+ + phosphatidylinositol 4,5-bisphosphate  (cytosol)
   Genes: WP_000818618.1 or WP_000193393.1

4. Phosphatidylinositol-3,4,5-trisphosphate 3-phosphohydrolase
   H2O + 1-phosphatidyl-1D-myo-inositol 3,4,5-trisphosphate(7-) <-> phosphatidylinositol 4,5-bisphosphate + phosphate  (cytosol)
   Genes: WP_000491481.1

5. Inositol-1, 3-Bisphosphate 3-Phosphatase, EC 3.1.3.64
   H2O + 1D-myo-Inositol 1,3-bisphosphate -> 1D-myo-inositol 1-phosphate(2-) + phosphate  (cytosol)
   Genes: WP_000106820.1
   MetaNetX MNXR101563

6. Myo-Inositol 1-Phosphatase, EC 3.1.3.25
   H2O + 1D-myo-inositol 1-phosphate(2-) -> myo-inositol + phosphate  (cytosol)
   Genes: A1W5_RS07920
   Rhea 27673; KEGG R01185; MetaNetX MNXR101570

7. Inositol-1, 4, 5-Trisphosphate 3-Kinase
   ATP + 1D-myo-inositol 1,4,5-trisphosphate(6-) -> ADP + H+ + 1D-myo-inositol 1,3,4,5-tetrakisphosphate(8-)  (cytosol)
   Genes: A1W5_RS18050 or WP_000570557.1
   MetaNetX MNXR101564

8. Inositol-1, 3, 4, 5-Trisphosphate 5-Phosphatase
   H2O + 1D-myo-inositol 1,3,4,5-tetrakisphosphate(8-) -> 1D-myo-inositol 1,3,4-trisphosphate(6-) + phosphate  (cytosol)
   Genes: WP_000589432.1
   MetaNetX MNXR100889

9. Inositol-1, 4, 5-Trisphosphate 5-Phosphatase
   H2O + 1D-myo-inositol 1,4,5-trisphosphate(6-) -> (1R,2R,3R,4R,5R,6S)-2,3,5,6-tetrahydroxy-4-(phosphonatooxy)cyclohexyl phosphate + phosphate  (cytosol)
   Genes: WP_000589432.1
   MetaNetX MNXR101565

10. Inositol-3, 4-Bisphosphate 4-Phosphatase, EC 3.1.3.66
   H2O + 1D-myo-Inositol 3,4-bisphosphate -> 1D-myo-inositol 3-phosphate(2-) + phosphate  (cytosol)
   Genes: A1W5_RS16060
   MetaNetX MNXR100776

11. Myo-Inositol 3-Phosphatase, EC 3.1.3.25
   H2O + 1D-myo-inositol 3-phosphate(2-) -> myo-inositol + phosphate  (cytosol)
   Genes: A1W5_RS07920
   Rhea 30742; KEGG R01187; MetaNetX MNXR101574

12. Myo-Inositol 4-Phosphatase, EC 3.1.3.25
   H2O + 1D-myo-inositol 4-phosphate(2-) -> myo-inositol + phosphate  (cytosol)
   Genes: A1W5_RS07920
   Rhea 30738; KEGG R01186; MetaNetX MNXR101579

13. myo-Inositol-hexakisphosphate 6-phosphohydrolase
   H2O + myo-inositol hexakisphosphate(12-) <-> myo-inositol 1,3,4,5,6-pentakisphosphate(10-) + phosphate  (cytosol)
   Genes: A1W5_RS22760 or WP_001132964.1

Genes: A1W5_RS16060, WP_000106820.1, WP_000589432.1, A1W5_RS18050, WP_000570557.1, A1W5_RS07920, A1W5_RS22760, WP_001132964.1, WP_000491481.1, WP_000818618.1, WP_000193393.1